A KEGG organism pathway
Organism: Tritonibacter mobilis (Prokaryotes > Bacteria > Alphaproteobacteria > Tritonibacter)
Genes are placed on KEGG's reference pathway by orthology. The organism may not use every step.

Reaction sequence 1:
(1) Acetyl-[acyl-carrier protein] + Malonyl-[acyl-carrier protein] => Acetoacetyl-[acp]. Acetyl-[acyl-carrier protein] + Malonyl-[acyl-carrier protein] <=> Acetoacetyl-[acp] + CO2 + Acyl-carrier protein (R04355, EC 2.3.1.179, 2.3.1.41). Catalysed by 3-oxoacyl-[acyl-carrier-protein] synthase I: K529_018205; 3-oxoacyl-[acyl-carrier-protein] synthase II: K529_008115.
(2) Acetoacetyl-[acp] => (3R)-3-Hydroxybutanoyl-[acyl-carrier protein]. (3R)-3-Hydroxybutanoyl-[acyl-carrier protein] + NADP+ <=> Acetoacetyl-[acp] + NADPH + H+ (R04533, EC 1.1.1.100). Catalysed by 3-oxoacyl-[acyl-carrier protein] reductase: K529_005155, K529_008130, K529_008360.
(3) (3R)-3-Hydroxybutanoyl-[acyl-carrier protein] => But-2-enoyl-[acyl-carrier protein]. (3R)-3-Hydroxybutanoyl-[acyl-carrier protein] <=> But-2-enoyl-[acyl-carrier protein] + H2O (R04428, EC 4.2.1.59). Catalysed by 3-hydroxyacyl-[acyl-carrier protein] dehydratase / trans-2-decenoyl-[acyl-carrier protein] isomerase: K529_018200; 3-hydroxyacyl-[acyl-carrier-protein] dehydratase: K529_006545.
(4) But-2-enoyl-[acyl-carrier protein] => Butyryl-[acp]. Butyryl-[acp] + NAD+ <=> But-2-enoyl-[acyl-carrier protein] + NADH + H+ (R04429, EC 1.3.1.9). Catalysed by enoyl-[acyl-carrier protein] reductase I: K529_007645, K529_018210. Alternatively: Butyryl-[acp] + NADP+ <=> But-2-enoyl-[acyl-carrier protein] + NADPH + H+ (R04430, EC 1.3.1.10). Catalysed by enoyl-[acyl-carrier protein] reductase I: K529_007645, K529_018210.
(5) Butyryl-[acp] + Malonyl-[acyl-carrier protein] => 3-Oxohexanoyl-[acp]. Butyryl-[acp] + Malonyl-[acyl-carrier protein] <=> 3-Oxohexanoyl-[acp] + CO2 + Acyl-carrier protein (R04952, EC 2.3.1.179, 2.3.1.41). Catalysed by 3-oxoacyl-[acyl-carrier-protein] synthase I: K529_018205; 3-oxoacyl-[acyl-carrier-protein] synthase II: K529_008115.
(6) 3-Oxohexanoyl-[acp] => (3R)-3-Hydroxyhexanoyl-[acyl-carrier protein]. (3R)-3-Hydroxyhexanoyl-[acyl-carrier protein] + NADP+ <=> 3-Oxohexanoyl-[acp] + NADPH + H+ (R04953, EC 1.1.1.100). Catalysed by 3-oxoacyl-[acyl-carrier protein] reductase: K529_005155, K529_008130, K529_008360.
(7) (3R)-3-Hydroxyhexanoyl-[acyl-carrier protein] => trans-Hex-2-enoyl-[acp]. (3R)-3-Hydroxyhexanoyl-[acyl-carrier protein] <=> trans-Hex-2-enoyl-[acp] + H2O (R04954, EC 4.2.1.59). Catalysed by 3-hydroxyacyl-[acyl-carrier protein] dehydratase / trans-2-decenoyl-[acyl-carrier protein] isomerase: K529_018200; 3-hydroxyacyl-[acyl-carrier-protein] dehydratase: K529_006545.
(8) trans-Hex-2-enoyl-[acp] => Hexanoyl-[acp]. Hexanoyl-[acp] + NAD+ <=> trans-Hex-2-enoyl-[acp] + NADH + H+ (R04955, EC 1.3.1.9). Catalysed by enoyl-[acyl-carrier protein] reductase I: K529_007645, K529_018210. Alternatively: Hexanoyl-[acp] + NADP+ <=> trans-Hex-2-enoyl-[acp] + NADPH + H+ (R04956, EC 1.3.1.10). Catalysed by enoyl-[acyl-carrier protein] reductase I: K529_007645, K529_018210.
(9) Hexanoyl-[acp] + Malonyl-[acyl-carrier protein] => 3-Oxooctanoyl-[acp]. Hexanoyl-[acp] + Malonyl-[acyl-carrier protein] <=> 3-Oxooctanoyl-[acp] + CO2 + Acyl-carrier protein (R04957, EC 2.3.1.179, 2.3.1.41). Catalysed by 3-oxoacyl-[acyl-carrier-protein] synthase I: K529_018205; 3-oxoacyl-[acyl-carrier-protein] synthase II: K529_008115.
(10) 3-Oxooctanoyl-[acp] => (3R)-3-Hydroxyoctanoyl-[acyl-carrier protein]. (3R)-3-Hydroxyoctanoyl-[acyl-carrier protein] + NADP+ <=> 3-Oxooctanoyl-[acp] + NADPH + H+ (R04536, EC 1.1.1.100). Catalysed by 3-oxoacyl-[acyl-carrier protein] reductase: K529_005155, K529_008130, K529_008360.
(11) (3R)-3-Hydroxyoctanoyl-[acyl-carrier protein] => trans-Oct-2-enoyl-[acp]. (3R)-3-Hydroxyoctanoyl-[acyl-carrier protein] <=> trans-Oct-2-enoyl-[acp] + H2O (R04537, EC 4.2.1.59). Catalysed by 3-hydroxyacyl-[acyl-carrier protein] dehydratase / trans-2-decenoyl-[acyl-carrier protein] isomerase: K529_018200; 3-hydroxyacyl-[acyl-carrier-protein] dehydratase: K529_006545.
(12) trans-Oct-2-enoyl-[acp] => Octanoyl-[acp]. Octanoyl-[acp] + NAD+ <=> trans-Oct-2-enoyl-[acp] + NADH + H+ (R04958, EC 1.3.1.9). Catalysed by enoyl-[acyl-carrier protein] reductase I: K529_007645, K529_018210. Alternatively: Octanoyl-[acp] + NADP+ <=> trans-Oct-2-enoyl-[acp] + NADPH + H+ (R04959, EC 1.3.1.10). Catalysed by enoyl-[acyl-carrier protein] reductase I: K529_007645, K529_018210.
(13) Octanoyl-[acp] + Malonyl-[acyl-carrier protein] => 3-Oxodecanoyl-[acp]. Octanoyl-[acp] + Malonyl-[acyl-carrier protein] <=> 3-Oxodecanoyl-[acp] + CO2 + Acyl-carrier protein (R04960, EC 2.3.1.179, 2.3.1.41). Catalysed by 3-oxoacyl-[acyl-carrier-protein] synthase I: K529_018205; 3-oxoacyl-[acyl-carrier-protein] synthase II: K529_008115.
(14) 3-Oxodecanoyl-[acp] => (3R)-3-Hydroxydecanoyl-[acyl-carrier protein]. (3R)-3-Hydroxydecanoyl-[acyl-carrier protein] + NADP+ <=> 3-Oxodecanoyl-[acp] + NADPH (R04534, EC 1.1.1.100). Catalysed by 3-oxoacyl-[acyl-carrier protein] reductase: K529_005155, K529_008130, K529_008360.
(15) (3R)-3-Hydroxydecanoyl-[acyl-carrier protein] => trans-Dec-2-enoyl-[acp]. (3R)-3-Hydroxydecanoyl-[acyl-carrier protein] <=> trans-Dec-2-enoyl-[acp] + H2O (R04535, EC 4.2.1.59). Catalysed by 3-hydroxyacyl-[acyl-carrier protein] dehydratase / trans-2-decenoyl-[acyl-carrier protein] isomerase: K529_018200; 3-hydroxyacyl-[acyl-carrier-protein] dehydratase: K529_006545.
(16) trans-Dec-2-enoyl-[acp] => Decanoyl-[acp]. Decanoyl-[acp] + NAD+ <=> trans-Dec-2-enoyl-[acp] + NADH + H+ (R04961, EC 1.3.1.9). Catalysed by enoyl-[acyl-carrier protein] reductase I: K529_007645, K529_018210. Alternatively: Decanoyl-[acp] + NADP+ <=> trans-Dec-2-enoyl-[acp] + NADPH + H+ (R04962, EC 1.3.1.10). Catalysed by enoyl-[acyl-carrier protein] reductase I: K529_007645, K529_018210.
(17) Decanoyl-[acp] + Malonyl-[acyl-carrier protein] => 3-Oxododecanoyl-[acp]. Decanoyl-[acp] + Malonyl-[acyl-carrier protein] <=> 3-Oxododecanoyl-[acp] + CO2 + Acyl-carrier protein (R04963, EC 2.3.1.179, 2.3.1.41). Catalysed by 3-oxoacyl-[acyl-carrier-protein] synthase I: K529_018205; 3-oxoacyl-[acyl-carrier-protein] synthase II: K529_008115.
(18) 3-Oxododecanoyl-[acp] => (3R)-3-Hydroxydodecanoyl-[acyl-carrier protein]. (3R)-3-Hydroxydodecanoyl-[acyl-carrier protein] + NADP+ <=> 3-Oxododecanoyl-[acp] + NADPH + H+ (R04964, EC 1.1.1.100). Catalysed by 3-oxoacyl-[acyl-carrier protein] reductase: K529_005155, K529_008130, K529_008360.
(19) (3R)-3-Hydroxydodecanoyl-[acyl-carrier protein] => trans-Dodec-2-enoyl-[acp]. (3R)-3-Hydroxydodecanoyl-[acyl-carrier protein] <=> trans-Dodec-2-enoyl-[acp] + H2O (R04965, EC 4.2.1.59). Catalysed by 3-hydroxyacyl-[acyl-carrier protein] dehydratase / trans-2-decenoyl-[acyl-carrier protein] isomerase: K529_018200; 3-hydroxyacyl-[acyl-carrier-protein] dehydratase: K529_006545.
(20) trans-Dodec-2-enoyl-[acp] => Dodecanoyl-[acyl-carrier protein]. Dodecanoyl-[acyl-carrier protein] + NAD+ <=> trans-Dodec-2-enoyl-[acp] + NADH + H+ (R04724, EC 1.3.1.9). Catalysed by enoyl-[acyl-carrier protein] reductase I: K529_007645, K529_018210. Alternatively: Dodecanoyl-[acyl-carrier protein] + NADP+ <=> trans-Dodec-2-enoyl-[acp] + NADPH + H+ (R04725, EC 1.3.1.10). Catalysed by enoyl-[acyl-carrier protein] reductase I: K529_007645, K529_018210.
(21) Dodecanoyl-[acyl-carrier protein] + Malonyl-[acyl-carrier protein] => 3-Oxotetradecanoyl-[acp]. Dodecanoyl-[acyl-carrier protein] + Malonyl-[acyl-carrier protein] <=> 3-Oxotetradecanoyl-[acp] + CO2 + Acyl-carrier protein (R04726, EC 2.3.1.179, 2.3.1.41). Catalysed by 3-oxoacyl-[acyl-carrier-protein] synthase I: K529_018205; 3-oxoacyl-[acyl-carrier-protein] synthase II: K529_008115.
(22) 3-Oxotetradecanoyl-[acp] => (3R)-3-Hydroxytetradecanoyl-[acyl-carrier protein]. (3R)-3-Hydroxytetradecanoyl-[acyl-carrier protein] + NADP+ <=> 3-Oxotetradecanoyl-[acp] + NADPH + H+ (R04566, EC 1.1.1.100). Catalysed by 3-oxoacyl-[acyl-carrier protein] reductase: K529_005155, K529_008130, K529_008360.
(23) (3R)-3-Hydroxytetradecanoyl-[acyl-carrier protein] => trans-Tetradec-2-enoyl-[acp]. (3R)-3-Hydroxytetradecanoyl-[acyl-carrier protein] <=> trans-Tetradec-2-enoyl-[acp] + H2O (R04568, EC 4.2.1.59). Catalysed by 3-hydroxyacyl-[acyl-carrier protein] dehydratase / trans-2-decenoyl-[acyl-carrier protein] isomerase: K529_018200; 3-hydroxyacyl-[acyl-carrier-protein] dehydratase: K529_006545.
(24) trans-Tetradec-2-enoyl-[acp] => Tetradecanoyl-[acp]. Tetradecanoyl-[acp] + NAD+ <=> trans-Tetradec-2-enoyl-[acp] + NADH + H+ (R04966, EC 1.3.1.9). Catalysed by enoyl-[acyl-carrier protein] reductase I: K529_007645, K529_018210. Alternatively: Tetradecanoyl-[acp] + NADP+ <=> trans-Tetradec-2-enoyl-[acp] + NADPH + H+ (R04967, EC 1.3.1.10). Catalysed by enoyl-[acyl-carrier protein] reductase I: K529_007645, K529_018210.
(25) Tetradecanoyl-[acp] + Malonyl-[acyl-carrier protein] => 3-Oxohexadecanoyl-[acp]. Tetradecanoyl-[acp] + Malonyl-[acyl-carrier protein] <=> 3-Oxohexadecanoyl-[acp] + CO2 + Acyl-carrier protein (R04968, EC 2.3.1.179, 2.3.1.41). Catalysed by 3-oxoacyl-[acyl-carrier-protein] synthase I: K529_018205; 3-oxoacyl-[acyl-carrier-protein] synthase II: K529_008115.
(26) 3-Oxohexadecanoyl-[acp] => (3R)-3-Hydroxypalmitoyl-[acyl-carrier protein]. (3R)-3-Hydroxypalmitoyl-[acyl-carrier protein] + NADP+ <=> 3-Oxohexadecanoyl-[acp] + NADPH + H+ (R04543, EC 1.1.1.100). Catalysed by 3-oxoacyl-[acyl-carrier protein] reductase: K529_005155, K529_008130, K529_008360.
(27) (3R)-3-Hydroxypalmitoyl-[acyl-carrier protein] => trans-Hexadec-2-enoyl-[acp]. (3R)-3-Hydroxypalmitoyl-[acyl-carrier protein] <=> trans-Hexadec-2-enoyl-[acp] + H2O (R04544, EC 4.2.1.59). Catalysed by 3-hydroxyacyl-[acyl-carrier protein] dehydratase / trans-2-decenoyl-[acyl-carrier protein] isomerase: K529_018200; 3-hydroxyacyl-[acyl-carrier-protein] dehydratase: K529_006545.
(28) trans-Hexadec-2-enoyl-[acp] => Hexadecanoyl-[acp]. Hexadecanoyl-[acp] + NAD+ <=> trans-Hexadec-2-enoyl-[acp] + NADH + H+ (R04969, EC 1.3.1.9). Catalysed by enoyl-[acyl-carrier protein] reductase I: K529_007645, K529_018210. Alternatively: Hexadecanoyl-[acp] + NADP+ <=> trans-Hexadec-2-enoyl-[acp] + NADPH + H+ (R04970, EC 1.3.1.10). Catalysed by enoyl-[acyl-carrier protein] reductase I: K529_007645, K529_018210.

Reaction sequence 2:
(1) Palmitoyl-CoA => trans-Hexadec-2-enoyl-CoA. Palmitoyl-CoA + FAD <=> trans-Hexadec-2-enoyl-CoA + FADH2 (R01279, EC 1.3.8.7, 1.3.8.8). Catalysed by acyl-CoA dehydrogenase: K529_013710, K529_022050; long-chain-acyl-CoA dehydrogenase: K529_005780.
(2) trans-Hexadec-2-enoyl-CoA <=> (S)-3-Hydroxyhexadecanoyl-CoA. (S)-3-Hydroxyhexadecanoyl-CoA <=> trans-Hexadec-2-enoyl-CoA + H2O (R04738, EC 4.2.1.17). Catalysed by 3-hydroxyacyl-CoA dehydrogenase / enoyl-CoA hydratase / 3-hydroxybutyryl-CoA epimerase: K529_005765.
(3) (S)-3-Hydroxyhexadecanoyl-CoA <=> 3-Oxopalmitoyl-CoA. (S)-3-Hydroxyhexadecanoyl-CoA + NAD+ <=> 3-Oxopalmitoyl-CoA + NADH + H+ (R04737, EC 1.1.1.35). Catalysed by 3-hydroxyacyl-CoA dehydrogenase / enoyl-CoA hydratase / 3-hydroxybutyryl-CoA epimerase: K529_005765; 3-hydroxyacyl-CoA dehydrogenase: K529_001565.
(4) 3-Oxopalmitoyl-CoA <=> Tetradecanoyl-CoA + Acetyl-CoA. Tetradecanoyl-CoA + Acetyl-CoA <=> CoA + 3-Oxopalmitoyl-CoA (R03991, EC 2.3.1.16). Catalysed by acetyl-CoA acyltransferase: K529_001570.
(5) Tetradecanoyl-CoA => trans-Tetradec-2-enoyl-CoA. Tetradecanoyl-CoA + FAD <=> trans-Tetradec-2-enoyl-CoA + FADH2 (R03990, EC 1.3.8.7, 1.3.8.8). Catalysed by acyl-CoA dehydrogenase: K529_013710, K529_022050; long-chain-acyl-CoA dehydrogenase: K529_005780.
(6) trans-Tetradec-2-enoyl-CoA <=> (S)-3-Hydroxytetradecanoyl-CoA. (S)-3-Hydroxytetradecanoyl-CoA <=> trans-Tetradec-2-enoyl-CoA + H2O (R04740, EC 4.2.1.17). Catalysed by 3-hydroxyacyl-CoA dehydrogenase / enoyl-CoA hydratase / 3-hydroxybutyryl-CoA epimerase: K529_005765.
(7) (S)-3-Hydroxytetradecanoyl-CoA <=> 3-Oxotetradecanoyl-CoA. (S)-3-Hydroxytetradecanoyl-CoA + NAD+ <=> 3-Oxotetradecanoyl-CoA + NADH (R04739, EC 1.1.1.35). Catalysed by 3-hydroxyacyl-CoA dehydrogenase / enoyl-CoA hydratase / 3-hydroxybutyryl-CoA epimerase: K529_005765; 3-hydroxyacyl-CoA dehydrogenase: K529_001565.
(8) 3-Oxotetradecanoyl-CoA <=> Lauroyl-CoA + Acetyl-CoA. Lauroyl-CoA + Acetyl-CoA <=> CoA + 3-Oxotetradecanoyl-CoA (R03858, EC 2.3.1.16). Catalysed by acetyl-CoA acyltransferase: K529_001570.
(9) Lauroyl-CoA => 2-trans-Dodecenoyl-CoA. Lauroyl-CoA + FAD <=> 2-trans-Dodecenoyl-CoA + FADH2 (R03857, EC 1.3.8.7, 1.3.8.8). Catalysed by acyl-CoA dehydrogenase: K529_013710, K529_022050; long-chain-acyl-CoA dehydrogenase: K529_005780.
(10) 2-trans-Dodecenoyl-CoA <=> (S)-3-Hydroxydodecanoyl-CoA. (S)-3-Hydroxydodecanoyl-CoA <=> 2-trans-Dodecenoyl-CoA + H2O (R04170, EC 4.2.1.17). Catalysed by 3-hydroxyacyl-CoA dehydrogenase / enoyl-CoA hydratase / 3-hydroxybutyryl-CoA epimerase: K529_005765.
(11) (S)-3-Hydroxydodecanoyl-CoA <=> 3-Oxododecanoyl-CoA. (S)-3-Hydroxydodecanoyl-CoA + NAD+ <=> 3-Oxododecanoyl-CoA + NADH + H+ (R04741, EC 1.1.1.35). Catalysed by 3-hydroxyacyl-CoA dehydrogenase / enoyl-CoA hydratase / 3-hydroxybutyryl-CoA epimerase: K529_005765; 3-hydroxyacyl-CoA dehydrogenase: K529_001565.
(12) 3-Oxododecanoyl-CoA <=> Decanoyl-CoA + Acetyl-CoA. Decanoyl-CoA + Acetyl-CoA <=> CoA + 3-Oxododecanoyl-CoA (R04742, EC 2.3.1.16). Catalysed by acetyl-CoA acyltransferase: K529_001570.
(13) Decanoyl-CoA => trans-Dec-2-enoyl-CoA. Decanoyl-CoA + FAD <=> trans-Dec-2-enoyl-CoA + FADH2 (R04754, EC 1.3.8.7, 1.3.8.8). Catalysed by acyl-CoA dehydrogenase: K529_013710, K529_022050; long-chain-acyl-CoA dehydrogenase: K529_005780.
(14) trans-Dec-2-enoyl-CoA <=> (S)-Hydroxydecanoyl-CoA. (S)-Hydroxydecanoyl-CoA <=> trans-Dec-2-enoyl-CoA + H2O (R04744, EC 4.2.1.17). Catalysed by 3-hydroxyacyl-CoA dehydrogenase / enoyl-CoA hydratase / 3-hydroxybutyryl-CoA epimerase: K529_005765.
(15) (S)-Hydroxydecanoyl-CoA <=> 3-Oxodecanoyl-CoA. (S)-Hydroxydecanoyl-CoA + NAD+ <=> 3-Oxodecanoyl-CoA + NADH + H+ (R04743, EC 1.1.1.35). Catalysed by 3-hydroxyacyl-CoA dehydrogenase: K529_001565.
(16) 3-Oxodecanoyl-CoA <=> Octanoyl-CoA + Acetyl-CoA. Octanoyl-CoA + Acetyl-CoA <=> CoA + 3-Oxodecanoyl-CoA (R03778, EC 2.3.1.16). Catalysed by acetyl-CoA acyltransferase: K529_001570.
(17) Octanoyl-CoA => trans-Oct-2-enoyl-CoA. Octanoyl-CoA + FAD <=> trans-Oct-2-enoyl-CoA + FADH2 (R03777, EC 1.3.8.7, 1.3.8.8). Catalysed by acyl-CoA dehydrogenase: K529_013710, K529_022050; long-chain-acyl-CoA dehydrogenase: K529_005780.
(18) trans-Oct-2-enoyl-CoA <=> (S)-3-Hydroxyoctanoyl-CoA. (S)-3-Hydroxyoctanoyl-CoA <=> trans-Oct-2-enoyl-CoA + H2O (R04746, EC 4.2.1.17). Catalysed by 3-hydroxyacyl-CoA dehydrogenase / enoyl-CoA hydratase / 3-hydroxybutyryl-CoA epimerase: K529_005765.
(19) (S)-3-Hydroxyoctanoyl-CoA <=> 3-Oxooctanoyl-CoA. (S)-3-Hydroxyoctanoyl-CoA + NAD+ <=> 3-Oxooctanoyl-CoA + NADH + H+ (R04745, EC 1.1.1.35). Catalysed by 3-hydroxyacyl-CoA dehydrogenase / enoyl-CoA hydratase / 3-hydroxybutyryl-CoA epimerase: K529_005765; 3-hydroxyacyl-CoA dehydrogenase: K529_001565.
(20) 3-Oxooctanoyl-CoA <=> Hexanoyl-CoA + Acetyl-CoA. Hexanoyl-CoA + Acetyl-CoA <=> CoA + 3-Oxooctanoyl-CoA (R04747, EC 2.3.1.16). Catalysed by acetyl-CoA acyltransferase: K529_001570.
(21) Hexanoyl-CoA => trans-Hex-2-enoyl-CoA. Hexanoyl-CoA + FAD <=> trans-Hex-2-enoyl-CoA + FADH2 (R04751, EC 1.3.8.7, 1.3.8.8). Catalysed by acyl-CoA dehydrogenase: K529_013710, K529_022050; long-chain-acyl-CoA dehydrogenase: K529_005780.
(22) trans-Hex-2-enoyl-CoA <=> (S)-Hydroxyhexanoyl-CoA. (S)-Hydroxyhexanoyl-CoA <=> trans-Hex-2-enoyl-CoA + H2O (R04749, EC 4.2.1.17). Catalysed by 3-hydroxyacyl-CoA dehydrogenase / enoyl-CoA hydratase / 3-hydroxybutyryl-CoA epimerase: K529_005765.
(23) (S)-Hydroxyhexanoyl-CoA <=> 3-Oxohexanoyl-CoA. (S)-Hydroxyhexanoyl-CoA + NAD+ <=> 3-Oxohexanoyl-CoA + NADH + H+ (R04748, EC 1.1.1.35). Catalysed by 3-hydroxyacyl-CoA dehydrogenase / enoyl-CoA hydratase / 3-hydroxybutyryl-CoA epimerase: K529_005765; 3-hydroxyacyl-CoA dehydrogenase: K529_001565.
(24) 3-Oxohexanoyl-CoA <=> Butanoyl-CoA + Acetyl-CoA. Acetyl-CoA + Butanoyl-CoA <=> CoA + 3-Oxohexanoyl-CoA (R01177, EC 2.3.1.16, 2.3.1.9). Catalysed by acetyl-CoA C-acetyltransferase: K529_000390, K529_005770, K529_013680, K529_015400, K529_020600; acetyl-CoA acyltransferase: K529_001570.
(25) Butanoyl-CoA <=> Crotonoyl-CoA. Butanoyl-CoA + FAD <=> FADH2 + Crotonoyl-CoA (R01175, EC 1.3.8.7). Catalysed by acyl-CoA dehydrogenase: K529_013710, K529_022050.
(26) Crotonoyl-CoA <=> (S)-3-Hydroxybutanoyl-CoA. (S)-3-Hydroxybutanoyl-CoA <=> Crotonoyl-CoA + H2O (R03026, EC 4.2.1.17). Catalysed by 3-hydroxyacyl-CoA dehydrogenase / enoyl-CoA hydratase / 3-hydroxybutyryl-CoA epimerase: K529_005765.
(27) (S)-3-Hydroxybutanoyl-CoA <=> Acetoacetyl-CoA. (S)-3-Hydroxybutanoyl-CoA + NAD+ <=> Acetoacetyl-CoA + NADH + H+ (R01975, EC 1.1.1.35). Catalysed by 3-hydroxyacyl-CoA dehydrogenase / enoyl-CoA hydratase / 3-hydroxybutyryl-CoA epimerase: K529_005765; 3-hydroxyacyl-CoA dehydrogenase: K529_001565.
(28) Acetoacetyl-CoA <=> Acetyl-CoA. 2 Acetyl-CoA <=> CoA + Acetoacetyl-CoA (R00238, EC 2.3.1.16, 2.3.1.9). Catalysed by acetyl-CoA C-acetyltransferase: K529_000390, K529_005770, K529_013680, K529_015400, K529_020600; acetyl-CoA acyltransferase: K529_001570.

Reaction sequence 3 (genes listed for only part of it):
(1) Acetyl-CoA => Malonyl-CoA. ATP + Acetyl-CoA + HCO3- <=> ADP + Orthophosphate + Malonyl-CoA (R00742, EC 6.4.1.2). Catalysed by acetyl-CoA carboxylase, biotin carboxylase subunit: K529_005990, K529_021100; acetyl-CoA carboxylase carboxyl transferase subunit alpha: K529_018985; acetyl-CoA carboxylase carboxyl transferase subunit beta: K529_012960; acetyl-CoA carboxylase biotin carboxyl carrier protein: K529_005995, K529_021095.
(2) Malonyl-CoA => Malonyl-[acyl-carrier protein]. Malonyl-CoA + Acyl-carrier protein <=> CoA + Malonyl-[acyl-carrier protein] (R01626, EC 2.3.1.39). Catalysed by [acyl-carrier-protein] S-malonyltransferase: K529_008135.
(3) From the substrate of step 1: Acetyl-CoA => Acetyl-[acyl-carrier protein]. Reaction R01624. No gene is listed for this step.
(4) Acetyl-[acyl-carrier protein] + Malonyl-[acyl-carrier protein] => Acetoacetyl-[acp]. Reaction R04355 (K529_018205, K529_008115), as in step 1 of reaction sequence 1.
- Alternative to steps 3-4: Acetyl-CoA + Malonyl-[acyl-carrier protein] => Acetoacetyl-[acp]. Acetyl-CoA + Malonyl-[acyl-carrier protein] <=> Acetoacetyl-[acp] + CoA + CO2 (R10707, EC 2.3.1.180). Catalysed by 3-oxoacyl-[acyl-carrier-protein] synthase III: K529_005585, K529_008825, K529_021940, K529_021970, K529_021990.

Further reactions:
- Hexadecanoic acid => Palmitoyl-CoA. ATP + Hexadecanoic acid + CoA <=> AMP + Palmitoyl-CoA + Diphosphate (R01280, EC 6.2.1.3). Catalysed by long-chain-fatty-acid---CoA ligase: K529_000635.
- Hexadecanoyl-[acp] => 3-Oxostearoyl-[acp]. Hexadecanoyl-[acp] + Malonyl-[acyl-carrier protein] <=> 3-Oxostearoyl-[acp] + Acyl-carrier protein + CO2 (R07762, EC 2.3.1.179, 2.3.1.41). Catalysed by 3-oxoacyl-[acyl-carrier-protein] synthase I: K529_018205; 3-oxoacyl-[acyl-carrier-protein] synthase II: K529_008115.
- 3-Oxostearoyl-[acp] => (3R)-3-Hydroxyoctadecanoyl-[acyl-carrier protein]. 3-Oxostearoyl-[acp] + NADPH + H+ <=> (3R)-3-Hydroxyoctadecanoyl-[acyl-carrier protein] + NADP+ (R07763, EC 1.1.1.100). Catalysed by 3-oxoacyl-[acyl-carrier protein] reductase: K529_005155, K529_008130, K529_008360.
- (3R)-3-Hydroxyoctadecanoyl-[acyl-carrier protein] => (2E)-Octadecenoyl-[acp]. (3R)-3-Hydroxyoctadecanoyl-[acyl-carrier protein] <=> (2E)-Octadecenoyl-[acp] + H2O (R07764, EC 2.3.1.-, 4.2.1.-). Catalysed by 3-hydroxyacyl-[acyl-carrier-protein] dehydratase: K529_006545.
- (2E)-Octadecenoyl-[acp] => Octadecanoyl-[acyl-carrier protein]. (2E)-Octadecenoyl-[acp] + NADH + H+ <=> Octadecanoyl-[acyl-carrier protein] + NAD+ (R07765, EC 1.3.1.9). Catalysed by enoyl-[acyl-carrier protein] reductase I: K529_007645, K529_018210.

Name of this pathway: Fatty acid metabolism - Tritonibacter mobilis
KEGG pathway rmb01212
Class: Pathway map

Modules complete in this genome:
- beta-Oxidation, acyl-CoA synthesis (M00086)
- Fatty acid biosynthesis, initiation (M00082)
- Fatty acid biosynthesis, elongation (M00083)
- beta-Oxidation (M00087)
